One subsystem of AGORA2 Salmonella enterica subsp enterica serovar Newport str JS09102, a genome-scale metabolic model of Salmonella enterica subsp enterica serovar Newport str JS09102, version 2.01: 15 reactions and 19 genes.

- D-ribulose 5-phosphate(2-) -> 3,4-dihydroxy-2-butanone 4-phosphate + Formate + H+ in the cytosol. 3,4-Dihydroxy-2-butanone-4-phosphate synthase (EC 4.1.99.12), encoded by 1275976.3.1650_6.peg.
- 4-(1-D-Ribitylamino)-5-aminouracil + 3,4-dihydroxy-2-butanone 4-phosphate -> 6,7-Dimethyl-8-(1-D-ribityl)lumazine + 2 H2O + phosphate in the cytosol. riboflavin synthase (EC 2.5.1.9), encoded by 1275976.3.3287_8.peg.
- 2 6,7-Dimethyl-8-(1-D-ribityl)lumazine -> 4-(1-D-Ribitylamino)-5-aminouracil + Riboflavin in the cytosol. riboflavin synthase (EC 2.5.1.9), encoded by 1275976.3.592_10.peg.
- CTP + Riboflavin <-> CDP + FMN + H+ in the cytosol. CTP:riboflavin 5-phosphotransferase, encoded by WP_000706458.1.
- FMN + H2O -> phosphate + Riboflavin in the cytosol. Acid Phosphatase (FMN) (EC 3.1.3.2), encoded by WP_001863455.1 or WP_000217910.1.
- ATP + Riboflavin -> ADP + FMN + H+ in the cytosol. Riboflavin Kinase (EC 2.7.1.26), encoded by 1275976.3.2516_17_19.peg.
- ATP + FMN + H+ -> FAD + Diphosphate in the cytosol. FMN Adenylyltransferase (EC 2.7.7.2), encoded by 1275976.3.2516_17_19.peg.
- 2,5-Diamino-6-(ribosylamino)-4-(3H)-pyrimidinone 5-phosphate + H2O + H+ -> 5-Amino-6-(5-phosphoribosylamino)uracil + Ammonium in the cytosol. diaminohydroxyphosphoribosylaminopryrimidine deaminase (25drapp) (EC 3.5.4.26), encoded by 1275976.3.3286_2_5.peg.
- 5-Amino-6-(5-phosphoribosylamino)uracil + H+ + NADPH -> 5-Amino-6-(5-phosphoribitylamino)uracil + NADP+ in the cytosol. 5-amino-6-(5-phosphoribosylamino)uracil reductase (EC 1.1.1.193), encoded by 1275976.3.3286_2_5.peg.
- 5-Amino-6-(5-phosphoribitylamino)uracil + H2O -> 4-(1-D-Ribitylamino)-5-aminouracil + phosphate in the cytosol. pyrimidine phosphatase (EC 3.1.3.-), encoded by WP_000830106.1.
- 4 Fe2+ + 4 H+ + O2 -> 4 Fe3+ + 2 H2O in the cytosol. Ferroxidase (EC 1.16.3.1), encoded by G209_RS26800.
- GTP + 3 H2O -> 2,5-Diamino-6-hydroxy-4-(5-phosphoribosylamino)-pyrimidine + Formate + 2 H+ + Diphosphate in the cytosol. GTP cyclohydrolase II (EC 3.5.4.25), encoded by 1275976.3.895.peg.
- 2,5-Diamino-6-hydroxy-4-(5-phosphoribosylamino)-pyrimidine + H2O + H+ -> 5-Amino-6-(5-phosphoribosylamino)uracil + Ammonium in the cytosol. diaminohydroxyphosphoribosylaminopyrimidine deaminase (EC 3.5.4.26), encoded by G209_RS41780 and G209_RS41780.
- ATP + GTP -> AMP + Guanosine 3-diphosphate 5-triphosphate + H+ in the cytosol. GTP diphosphokinase (EC 2.7.6.5), encoded by G209_RS35380 or G209_RS39695 or WP_001749390.1.
- H2O + NMN -> phosphate + N-Ribosylnicotinamide in the cytosol. 5-Nucleotidase (dTMP) (EC 3.1.3.35, 3.1.3.5, 3.1.3.89), encoded by (G209_RS47715 or G209_RS38150 or G209_RS42155) or G209_RS50200.

Subsystem: Vitamin B2 metabolism